Cardiolipin Biosynthesis CL(a-13:0/a-25:0/i-20:0/i-16:0)[rac] (SMP0425846)

Organism: Mus musculus
Category: Metabolite Pathway / Metabolic

Description
Cardiolipin (CL) is an important component of the inner mitochondrial membrane where it constitutes about 20% of the total lipid composition. It is essential for the optimal function of numerous enzymes that are involved in mitochondrial energy metabolism (Wikipedia). Cardiolipin biosynthesis occurs mainly in the mitochondria, but there also exists an alternative synthesis route for CDP-diacylglycerol that takes place in the endoplasmic reticulum. This second route may supplement this pathway. All membrane-localized enzymes are coloured dark green in the image. First, dihydroxyacetone phosphate (or glycerone phosphate) from glycolysis is used by the cytosolic enzyme glycerol-3-phosphate dehydrogenase [NAD(+)] to synthesize sn-glycerol 3-phosphate. Second, the mitochondrial outer membrane enzyme glycerol-3-phosphate acyltransferase esterifies an acyl-group to the sn-1 position of sn-glycerol 3-phosphate to form 1-acyl-sn-glycerol 3-phosphate (lysophosphatidic acid or LPA). Third, the enzyme 1-acyl-sn-glycerol-3-phosphate acyltransferase converts LPA into phosphatidic acid (PA or 1,2-diacyl-sn-glycerol 3-phosphate) by esterifying an acyl-group to the sn-2 position of the glycerol backbone. PA is then transferred to the inner mitochondrial membrane to continue cardiolipin synthesis. Fourth, magnesium-dependent phosphatidate cytidylyltransferase catalyzes the conversion of PA into CDP-diacylglycerol. Fifth, CDP-diacylglycerol--glycerol-3-phosphate 3-phosphatidyltransferase synthesizes phosphatidylglycerophosphate (PGP). Sixth, phosphatidylglycerophosphatase and protein-tyrosine phosphatase dephosphorylates PGP to form phosphatidylglycerol (PG). Last, cardiolipin synthase catalyzes the synthesis of cardiolipin by transferring a phosphatidyl group from a second CDP-diacylglycerol to PG. It requires a divalent metal cation cofactor.

Proteins
Glycerol-3-phosphate dehydrogenase [NAD(+)], cytoplasmic (Gpd1, P13707); Glycerol-3-phosphate dehydrogenase [NAD(+)], cytoplasmic (Gpd1, Q5DTS5); 1-Acyl-sn-glycerol-3-phosphate acyltransferase epsilon (Agpat5, Q9D1E8); 1-acyl-sn-glycerol-3-phosphate acyltransferase epsilon (Agpat5, Q8CGN6); Phosphatidate cytidylyltransferase 2 (Cds2, Q99L43); Phosphatidate cytidylyltransferase 2 (Cds2, Q6NSU1); CDP-diacylglycerol--glycerol-3-phosphate 3-phosphatidyltransferase, mitochondrial (Pgs1, Q8BHF7); CDP-diacylglycerol--glycerol-3-phosphate 3-phosphatidyltransferase, mitochondrial (Pgs1, Q8R4R7); Phosphatidylglycerophosphatase and protein-tyrosine phosphatase 1 (Ptpmt1, Q66GT5); Phosphatidylglycerophosphatase and protein-tyrosine phosphatase 1 (Ptpmt1, Q9D622); Glycerol-3-phosphate acyltransferase; Cardiolipin synthase

Genes in the diagram
Gpam, Crls1

Metabolites
Anteisopentacosanoyl-CoA; Anteisotridecanoyl-CoA; CDP-DG(a-13:0/a-25:0); CDP-DG(i-20:0/i-16:0); Coenzyme A; Cytidine monophosphate; Cytidine triphosphate; Dihydroxyacetone phosphate; Glycerol 3-phosphate; Hydrogen Ion; LysoPA(a-13:0/0:0); NAD; NADH; PA(a-13:0/a-25:0); PG(16:0/16:0); PGP(a-13:0/a-25:0); Phosphate; Pyrophosphate; Water

Reactions among these elements
1. Dihydroxyacetone phosphate + NADH => Glycerol 3-phosphate + NAD; catalyst: Glycerol-3-phosphate dehydrogenase [NAD(+)], cytoplasmic (Gpd1)
2. Anteisotridecanoyl-CoA + Glycerol 3-phosphate => Coenzyme A + LysoPA(a-13:0/0:0); catalyst: Glycerol-3-phosphate acyltransferase
3. LysoPA(a-13:0/0:0) + Anteisopentacosanoyl-CoA => PA(a-13:0/a-25:0) + Coenzyme A; catalyst: 1-Acyl-sn-glycerol-3-phosphate acyltransferase epsilon
4. Cytidine triphosphate + PA(a-13:0/a-25:0) => Pyrophosphate + CDP-DG(a-13:0/a-25:0); catalyst: Phosphatidate cytidylyltransferase 2
5. CDP-DG(a-13:0/a-25:0) + Glycerol 3-phosphate => PGP(a-13:0/a-25:0) + Cytidine monophosphate; catalyst: CDP-diacylglycerol--glycerol-3-phosphate 3-phosphatidyltransferase, mitochondrial

References
PMID 3027100, PMID 3755721, PMID 3015943, PMID 1721057, PMID 16682971, PMID 16141072